NAD salvage pathway II (PNC IV cycle) in an organism or community that the file does not name
Subsystem of GCA_013393365.1 (dienerlab/2026_strain_course), a genome-scale metabolic model of an organism or community that the file does not name. It holds 3 reactions and 2 genes.

reaction | equation | compartment | EC | gene rule | PMID
rxn00076_c0: NAD+ phosphohydrolase | H2O + NAD => 2 H+ + AMP + Nicotinamide ribonucleotide | cytosol | 3.6.1.23, 3.6.1.9 | AP022321_1_449 | -
rxn01669_c0: Nicotinamide-D-ribonucleotide amidohydrolase | H2O + Nicotinamide ribonucleotide => NH3 + Nicotinate ribonucleotide | cytosol | 3.5.1.42 | AP022321_1_615 | -
rxn02154_c0: Deamino-NAD+ nucleotidohydrolase | H2O + Deamido-NAD => 2 H+ + AMP + Nicotinate ribonucleotide | cytosol | 3.6.1.23, 3.6.1.9 | AP022321_1_449 | -